Linoleate metabolism in Homo sapiens
Subsystem of blankName (saracardoso/Metabolic_Models), a genome-scale metabolic model of Homo sapiens. It holds 29 reactions and 61 genes.

- linoleate + O2 → 11-HpODE in the cytosol. MAR02439 (EC 1.13.11.45), no gene assigned. PMID 11686005.
- linoleate + O2 → 13(S)-HPODE in the cytosol. MAR02440 (EC 1.13.11.12, 1.13.11.33), encoded by ALOX15 or ALOX15B.
- 13(S)-HPODE + H+ + NADPH → 13(S)-HODE + H2O + NADP+ in the cytosol. MAR02441 (EC 1.11.1.9), encoded by GPX7 or PRDX6 or GPX8 or GPX4 or GPX2 or GPX6 or GPX3 or GPX5 or GPX1.
- 13(S)-HPODE + H2O ⇌ 4-hydroperoxy-2-nonenal + nonanoic acid in the cytosol. MAR02442, no gene assigned. PMID 11408659, 11686005.
- 4-hydroperoxy-2-nonenal ⇌ 4-oxo-2-nonenal + H2O in the cytosol. MAR02453, no gene assigned. PMID 11408659, 11686005.
- 1-hydroperoxy-8-carboxyoctyl-3,4-epoxynon-(2E)-enyl-ether ⇌ 4-oxo-2-nonenal + azelaic acid + 3 H+ in the cytosol. MAR02451, no gene assigned. PMID 11686005, 11408659.
- 1-hydroperoxy-8-carboxyoctyl-3,4-epoxynon-(2E)-enyl-ether ⇌ 3,4-epoxynonanal + azelaic acid + H+ in the cytosol. MAR02452, no gene assigned. PMID 11686005, 11408659.
- 3,4-epoxynonanal ⇌ 4-hydroxy-2-nonenal in the cytosol. MAR02454, no gene assigned. PMID 11686005, 11408659.
- 13(S)-HPODE + ferricytochrome C + H+ ⇌ 13-oxy-radical-octadecadienoate + ferrocytochrome C + H2O in the cytosol. MAR02443, no gene assigned.
- 12,13-epoxylinoleic acid-radical ⇌ 13-oxy-radical-octadecadienoate in the cytosol. MAR02445, no gene assigned. PMID 11742529.
- 12,13-epoxy-9-alkoxy-(10E)-octadecenoate + ferricytochrome C + H2O ⇌ 12,13-epoxy-9-hydroperoxy-(10E)-octadecenoate + ferrocytochrome C + H+ in the cytosol. MAR02447, no gene assigned.
- 12,13-epoxy-9-hydroperoxy-(10E)-octadecenoate + monodehydroascorbate ⇌ 12,13-epoxylinoleic acid-radical + ascorbate + O2 in the cytosol. MAR02446, no gene assigned. PMID 11742529.
- H+ + linoleate + NADPH + O2 → 9(10)-EpOME + H2O + NADP+ in the cytosol. MAR02455 (EC 1.14.14.1), encoded by CYP3A43 or CYP2D6 or CYP3A5 or CYP2C18 or CYP2E1 or CYP2J2 or CYP19A1 or CYP1B1 or CYP2C9 or CYP2C8 or CYP1A1 or CYP1A2 or CYP4B1 or CYP2U1 or CYP3A4 or CYP3A7 or CYP2C19 or CYP2S1 or CYP4F11 or CYP4Z1 or CYP4F12 or CYP4X1 or CYP4F8 or CYP2B6 or CYP2F1 or CYP2A13 or CYP2A7 or CYP2A6.
- 9(10)-EpOME + H2O ⇌ 9,10-hydroxyoctadec-12(Z)-enoate in the cytosol. MAR02459 (EC 3.3.2.9, 3.3.2.10), encoded by EPHX2 or EPHX1. PMID 10933884.
- 10-hydroxy-octadec-(12Z)-enoate-9-beta-D-glucuronide + H+ + UDP ⇌ 9,10-hydroxyoctadec-12(Z)-enoate + UDP-glucuronate in the cytosol. MAR02463 (EC 2.4.1.17), encoded by UGT2B10 or UGT2A3 or UGT2B28 or UGT3A1 or UGT2B4 or UGT1A6 or UGT3A2 or UGT2B7 or UGT2A1 or UGT2B15 or UGT2B17 or UGT2B11 or UGT1A5 or UGT1A9 or UGT1A1 or UGT1A8 or UGT1A10 or UGT1A3 or UGT1A7 or UGT1A4. PMID 10933884.
- 12,13-hydroxyoctadec-9(z)-enoate + UDP-glucuronate ⇌ 12-hydroxy-13-O-D-glucuronoside-octadec-(9Z)-enoate + H+ + UDP in the cytosol. MAR02467 (EC 2.4.1.17), encoded by UGT2B10 or UGT2A3 or UGT2B28 or UGT3A1 or UGT2B4 or UGT1A6 or UGT3A2 or UGT2B7 or UGT2A1 or UGT2B15 or UGT2B17 or UGT2B11 or UGT1A5 or UGT1A9 or UGT1A1 or UGT1A8 or UGT1A10 or UGT1A3 or UGT1A7 or UGT1A4. PMID 10933884.
- 12,13-hydroxyoctadec-9(z)-enoate + UDP-glucuronate ⇌ 12-O-D-glucuronoside-13-hydroxyoctadec-(9Z)-enoate + H+ + UDP in the cytosol. MAR02469 (EC 2.4.1.17), encoded by UGT2B10 or UGT2A3 or UGT2B28 or UGT3A1 or UGT2B4 or UGT1A6 or UGT3A2 or UGT2B7 or UGT2A1 or UGT2B15 or UGT2B17 or UGT2B11 or UGT1A5 or UGT1A9 or UGT1A1 or UGT1A8 or UGT1A10 or UGT1A3 or UGT1A7 or UGT1A4. PMID 10933884.
- H+ + linoleate + NADPH + O2 → 9(10)-EpOME + H2O + NADP+ in the endoplasmic reticulum. MAR02456 (EC 1.14.14.1), encoded by CYP3A43 or CYP2D6 or CYP3A5 or CYP2C18 or CYP2E1 or CYP2J2 or CYP19A1 or CYP1B1 or CYP2C9 or CYP2C8 or CYP1A1 or CYP1A2 or CYP4B1 or CYP2U1 or CYP3A4 or CYP3A7 or CYP2C19 or CYP2S1 or CYP4F11 or CYP4Z1 or CYP4F12 or CYP4X1 or CYP4F8 or CYP2B6 or CYP2F1 or CYP2A13 or CYP2A7 or CYP2A6.
- 9(10)-EpOME + H2O ⇌ 9,10-hydroxyoctadec-12(Z)-enoate in the endoplasmic reticulum. MAR02460 (EC 3.3.2.9, 3.3.2.10), encoded by EPHX2 or EPHX1. PMID 10933884.
- 9,10-hydroxyoctadec-12(Z)-enoate + UDP-glucuronate → 10-hydroxy-octadec-(12Z)-enoate-9-beta-D-glucuronide + H+ + UDP in the endoplasmic reticulum. MAR02464 (EC 2.4.1.17), encoded by UGT2B10 or UGT2A3 or UGT2B28 or UGT3A1 or UGT2B4 or UGT1A6 or UGT3A2 or UGT2B7 or UGT2A1 or UGT2B15 or UGT2B17 or UGT2B11 or UGT1A5 or UGT1A9 or UGT1A1 or UGT1A8 or UGT1A10 or UGT1A3 or UGT1A7 or UGT1A4. PMID 10933884.
- H+ + linoleate + NADPH + O2 → 12(13)-EpOME + H2O + NADP+ in the cytosol. MAR02457 (EC 1.14.14.1), encoded by CYP3A43 or CYP2D6 or CYP3A5 or CYP2C18 or CYP2E1 or CYP2J2 or CYP19A1 or CYP1B1 or CYP2C9 or CYP2C8 or CYP1A1 or CYP1A2 or CYP4B1 or CYP2U1 or CYP3A4 or CYP3A7 or CYP2C19 or CYP2S1 or CYP4F11 or CYP4Z1 or CYP4F12 or CYP4X1 or CYP4F8 or CYP2B6 or CYP2F1 or CYP2A13 or CYP2A7 or CYP2A6.
- 12(13)-EpOME + H2O ⇌ 12,13-hydroxyoctadec-9(z)-enoate in the cytosol. MAR02465 (EC 3.3.2.9, 3.3.2.10), encoded by EPHX2 or EPHX1. PMID 10933884.
- H+ + linoleate + NADPH + O2 → 12(13)-EpOME + H2O + NADP+ in the endoplasmic reticulum. MAR02458 (EC 1.14.14.1), encoded by CYP3A43 or CYP2D6 or CYP3A5 or CYP2C18 or CYP2E1 or CYP2J2 or CYP19A1 or CYP1B1 or CYP2C9 or CYP2C8 or CYP1A1 or CYP1A2 or CYP4B1 or CYP2U1 or CYP3A4 or CYP3A7 or CYP2C19 or CYP2S1 or CYP4F11 or CYP4Z1 or CYP4F12 or CYP4X1 or CYP4F8 or CYP2B6 or CYP2F1 or CYP2A13 or CYP2A7 or CYP2A6.
- 12(13)-EpOME + H2O ⇌ 12,13-hydroxyoctadec-9(z)-enoate in the endoplasmic reticulum. MAR02466 (EC 3.3.2.9, 3.3.2.10), encoded by EPHX2 or EPHX1. PMID 10933884.
- 12,13-hydroxyoctadec-9(z)-enoate + UDP-glucuronate → 12-hydroxy-13-O-D-glucuronoside-octadec-(9Z)-enoate + H+ + UDP in the endoplasmic reticulum. MAR02468 (EC 2.4.1.17), encoded by UGT2B10 or UGT2A3 or UGT2B28 or UGT3A1 or UGT2B4 or UGT1A6 or UGT3A2 or UGT2B7 or UGT2A1 or UGT2B15 or UGT2B17 or UGT2B11 or UGT1A5 or UGT1A9 or UGT1A1 or UGT1A8 or UGT1A10 or UGT1A3 or UGT1A7 or UGT1A4. PMID 10933884.
- 12,13-hydroxyoctadec-9(z)-enoate + UDP-glucuronate → 12-O-D-glucuronoside-13-hydroxyoctadec-(9Z)-enoate + H+ + UDP in the endoplasmic reticulum. MAR02470 (EC 2.4.1.17), encoded by UGT2B10 or UGT2A3 or UGT2B28 or UGT3A1 or UGT2B4 or UGT1A6 or UGT3A2 or UGT2B7 or UGT2A1 or UGT2B15 or UGT2B17 or UGT2B11 or UGT1A5 or UGT1A9 or UGT1A1 or UGT1A8 or UGT1A10 or UGT1A3 or UGT1A7 or UGT1A4. PMID 10933884.
- 12,13-epoxy-9-alkoxy-(10E)-octadecenoate + H2O → 9,10-12,13-diepoxy-octadecanoate + hydroxide in the cytosol. MAR02449, no gene assigned. PMID 11686005, 11408659.
- 9,10-12,13-diepoxy-octadecanoate + O2 → 1-hydroperoxy-8-carboxyoctyl-3,4-epoxynon-(2E)-enyl-ether in the cytosol. MAR02450, no gene assigned. PMID 11686005, 11408659.
- 9,10-12,13-diepoxy-octadecanoate → 12,13-epoxy-9-alkoxy-(10E)-octadecenoate + H+ in the cytosol. RE3410C (EC 4.2.1.17), no gene assigned. PMID 11408659, 11686005. Closed in the default model.